Sulfur metabolism in Thermoplasma volcanium (strain ATCC 51530 / DSM 4299 / JCM 9571 / NBRC 15438 / GSS1)
Subsystem of Path2Models BMID000000141411, a genome-scale metabolic model of Thermoplasma volcanium (strain ATCC 51530 / DSM 4299 / JCM 9571 / NBRC 15438 / GSS1). It holds 2 reactions and 2 genes.
The model assigns no subsystems; reactions are grouped by the KEGG pathway of their KEGG reaction, so a group may be only a fragment of its pathway. Arrows are two-way because the pipeline did not curate directions.

reaction | equation | compartment | EC | gene rule | PMID
O3-acetyl-L-serine:hydrogen-sulfide 2-amino-2-carboxyethyltransferase | acetate + L-cysteine zwitterion <-> O-acetyl-L-serine zwitterion + hydrogen sulfide | intracellular | 2.5.1.47, 2.5.1.49, 2.5.1.65, 4.2.99.8 | TVG_RS03110 | -
O4-succinyl-L-homoserine:hydrogen sulfide S-(3-amino-3-carboxypropyl)transferase | O-succinyl-L-homoserinate(1-) + hydrogen sulfide <-> homocysteine zwitterion + succinate(2-) | intracellular | 2.5.1.-, 2.5.1.48, 4.2.99.9 | TVG_RS05410 | -